One subsystem of iEcun (maureencarey/paradigm), a genome-scale metabolic model of an organism or community that the file does not name: 10 reactions.
The model file names no subsystems; reactions are grouped by the subsystem or pathway that their identifiers have in BiGG, VMH, KEGG or MetaCyc, so a group may be only a fragment of its pathway.

- 3-Oxooctadecanoyl-CoA + Coenzyme A → Acetyl-CoA + Palmitoyl-CoA (n-C16:0CoA) in the cytoplasm. Acetyl-CoA acyltransferase (hexadecanoyl-CoA), (r), no gene assigned.
- Acetyl-CoA + Butanoyl-CoA → 3-Oxohexanoyl-CoA + Coenzyme A in the cytoplasm. Acetyl-CoA C-acyltransferase (butanoyl-CoA) (r) (EC 2.3.1.16, 2.3.1.9), no gene assigned.
- Acetyl-CoA + Hexanoyl-CoA (n-C6:0CoA) → 3-Oxooctanoyl-CoA + Coenzyme A in the cytoplasm. Acetyl-CoA C-acyltransferase (hexanoyl-CoA) (r) (EC 2.3.1.9), no gene assigned.
- Acetyl-CoA + Propanoyl-CoA → 3-Ocopentanoyl-CoA + Coenzyme A in the cytoplasm. Acetyl-CoA C-acyltransferase (3-oxovaleryl-CoA), no gene assigned.
- 2 Acetyl-CoA → Acetoacetyl-CoA + Coenzyme A in the cytoplasm. Acetyl-CoA C-acetyltransferase (EC 2.3.1.9), no gene assigned.
- Acetoacetyl-CoA + Coenzyme A → 2 Acetyl-CoA in the cytoplasm. 3-ketoacyl-CoA thiolase (EC 2.3.1.9), no gene assigned.
- Acetyl-CoA + Octanoyl-CoA (n-C8:0CoA) → 3-Oxodecanoyl-CoA + Coenzyme A in the cytoplasm. Acetyl-CoA C-acyltransferase (octanoyl-CoA) (r) (EC 2.3.1.16, 2.3.1.9), no gene assigned.
- Acetyl-CoA + Decanoyl-CoA (n-C10:0CoA) → 3-Oxododecanoyl-CoA + Coenzyme A in the cytoplasm. Acetyl-CoA C-acyltransferase (decanoyl-CoA) (r) (EC 2.3.1.9), no gene assigned.
- Acetyl-CoA + Dodecanoyl-CoA (n-C12:0CoA) → 3-Oxotetradecanoyl-CoA + Coenzyme A in the cytoplasm. Acetyl-CoA C-acyltransferase (dodecanoyl-CoA) (r) (EC 2.3.1.16, 2.3.1.9), no gene assigned.
- Acetyl-CoA + Tetradecanoyl-CoA (n-C14:0CoA) → 3-Oxohexadecanoyl-CoA + Coenzyme A in the cytoplasm. Acetyl-CoA C-acyltransferase (tetradecanoyl-CoA) (r) (EC 2.3.1.16, 2.3.1.155, 2.3.1.9), no gene assigned.

Subsystem: Membrane Lipid Metabolism